Exchange and demand reactions in Isosphaera pallida ATCC 43644
Subsystem of KBase model GCF_000186345.1, a genome-scale metabolic model of Isosphaera pallida ATCC 43644. It holds 56 reactions.

Boundary reactions, extracellular space, leaves the system: CO2; Deoxyuridine; Deoxycytidine; Glycerol-3-phosphate; Thyminose; Salicin; Sorbitol; Dulcose; D-Mannose; Hg2+; Cytidine; Deoxyadenosine; D-Mannitol; Sucrose; L-Lactate; Maltose; Adenosine; Deoxyinosine; Deoxyguanosine; Ursin; Xylose; Uridine; Thymidine; H2S2O3; 4-Hydroxy-benzylalcohol; D-Ribose; Cd2+; Inosine; L-Glutamate; GLUM; TRHL; Pb; N-Acetyl-D-glucosamine; PAN; D-Fructose.
Boundary reactions, extracellular space, both ways: Fe2+; Co2+; Mg; Mn2+; Zn2+; Cl-; fe3; D-Glucose; NH3; Na+; Phosphate; Ca2+; K+; O2; H+; H2O; Cu2+; Sulfate.
Boundary reactions, cytosol, leaves the system: glycogen(n-1); S-Adenosyl-4-methylthio-2-oxobutanoate; Biomass.